Path2Models BMID000000140229: Lipopolysaccharide biosynthesis
Organism: Corynebacterium diphtheriae (strain VA01)
1 reaction and 2 genes.
The model assigns no subsystems; reactions are grouped by the KEGG pathway of their KEGG reaction, so a group may be only a fragment of its pathway. Arrows are two-way because the pipeline did not curate directions.

reaction | equation | compartment | EC | gene rule | PMID
R05146 | (KDO)2-(lauroyl)-lipid IVA + holo-[acyl-carrier protein] <-> a dodecanoyl-[acp] + (KDO)2-lipid IVA | intracellular | 2.3.1.- | CDVA01_1270 or MetaCyc_GHYD_1305_MONOMER | -

Genes: CDVA01_1270, MetaCyc_GHYD_1305_MONOMER